Purine synthesis in Escherichia coli 88 1467
Subsystem of AGORA2 Escherichia coli 88 1467, a genome-scale metabolic model of Escherichia coli 88 1467, version 2.01. It holds 13 reactions and 13 genes.

- N6-(1,2-Dicarboxyethyl)-AMP <=> AMP + Fumarate in the cytosol. adenylsuccinate lyase (EC 4.3.2.2), encoded by (BD99_RS17080 or WP_000423729.1) or (BD99_RS17080 or WP_000423729.1).
- (S)-2-[5-Amino-1-(5-phospho-D-ribosyl)imidazole-4-carboxamido]succinate <=> 5-Amino-1-(5-Phospho-D-ribosyl)imidazole-4-carboxamide + Fumarate in the cytosol. adenylosuccinate lyase (EC 4.3.2.2), encoded by (WP_000423729.1 or BD99_RS17080) or (BD99_RS17080 or WP_000423729.1).
- 10-Formyltetrahydrofolate + 5-Amino-1-(5-Phospho-D-ribosyl)imidazole-4-carboxamide <=> 5-Formamido-1-(5-phospho-D-ribosyl)imidazole-4-carboxamide + 5,6,7,8-Tetrahydrofolate in the cytosol. Phosphoribosylaminoimidazolecarboxamide Formyltransferase (EC 2.1.2.3), encoded by 1005396.3.4985_12.peg.
- H2O + IMP <=> 5-Formamido-1-(5-phospho-D-ribosyl)imidazole-4-carboxamide in the cytosol. IMP Cyclohydrolase (EC 2.1.2.3, 3.5.4.10), encoded by 1005396.3.4985_12.peg.
- L-glutamine + H2O + 5-Phospho-alpha-D-ribose 1-diphosphate => L-glutamate + Diphosphate + 5-Phospho-beta-D-ribosylamine in the cytosol. Glutamine Phosphoribosyldiphosphate Amidotransferase (EC 2.4.2.14), encoded by 1005396.3.3134.peg.
- ATP + Glycine + 5-Phospho-beta-D-ribosylamine => ADP + N1-(5-Phospho-D-ribosyl)glycinamide + H+ + phosphate in the cytosol. phosphoribosylglycinamide synthetase (EC 6.3.4.13), encoded by 1005396.3.4984.peg.
- 10-Formyltetrahydrofolate + N1-(5-Phospho-D-ribosyl)glycinamide => N2-Formyl-N1-(5-phospho-D-ribosyl)glycinamide + H+ + 5,6,7,8-Tetrahydrofolate in the cytosol. phosphoribosylglycinamide formyltransferase, irreversible (EC 2.1.2.2), encoded by 1005396.3.3349_3.peg.
- ATP + N2-Formyl-N1-(5-phospho-D-ribosyl)glycinamide + L-glutamine + H2O => ADP + 2-(Formamido)-N1-(5-phospho-D-ribosyl)acetamidine + L-glutamate + H+ + phosphate in the cytosol. Phosphoribosylformylglycinamidine Synthase (EC 6.3.5.3), encoded by 1005396.3.3416_5_6.peg or 1005396.3.3416_5_6.peg.
- ATP + 2-(Formamido)-N1-(5-phospho-D-ribosyl)acetamidine => ADP + 5-amino-1-(5-phospho-D-ribosyl)imidazole + 2 H+ + phosphate in the cytosol. phosphoribosylaminoimidazole synthase (EC 6.3.3.1), encoded by 1005396.3.3348_8.peg.
- 5-amino-1-(5-phospho-D-ribosyl)imidazole + ATP + Bicarbonate => 5-amino-1-(5-phospho-D-ribosyl)imidazole-4-carboxylate + ADP + H+ + phosphate in the cytosol. Phosphoribosylaminoimidazole carboxylase (EC 4.1.1.21), encoded by 1005396.3.819_15.peg.
- 5-amino-1-(5-phospho-D-ribosyl)imidazole-4-carboxylate + L-aspartate + ATP => (S)-2-[5-Amino-1-(5-phospho-D-ribosyl)imidazole-4-carboxamido]succinate + ADP + H+ + phosphate in the cytosol. phosphoribosylaminoimidazolesuccinocarboxamide synthase (EC 6.3.2.6), encoded by 1005396.3.3324_10.peg.
- ATP + Formate + N1-(5-Phospho-D-ribosyl)glycinamide => ADP + N2-Formyl-N1-(5-phospho-D-ribosyl)glycinamide + H+ + phosphate in the cytosol. GAR transformylase-T (EC 2.1.2.-), encoded by WP_000173471.1 or BD99_RS13135.
- ATP + Inosine => ADP + H+ + IMP in the cytosol. Insosine Kinase (EC 2.7.1.73), encoded by BD99_RS21410.

Genes: BD99_RS17080, WP_000423729.1, 1005396.3.4985_12.peg, 1005396.3.819_15.peg, 1005396.3.3349_3.peg, WP_000173471.1, BD99_RS13135, 1005396.3.3134.peg, BD99_RS21410, 1005396.3.4984.peg, 1005396.3.3348_8.peg, 1005396.3.3324_10.peg, 1005396.3.3416_5_6.peg